One subsystem of The Consensus Genome-Scale Metabolic Model of Yeast (hongzhonglu/digital_cell_course), a genome-scale metabolic model of Saccharomyces cerevisiae S288C: 4 reactions and 2 genes.

- H+ [mitochondrion] ⇌ H+ [mitochondrial membrane]. H+ transport, mitochondrion-mitochondrial membrane, no gene assigned. MetaNetX MNXR100765.
- glycerol 3-phosphate [mitochondrion] ⇌ glycerol 3-phosphate [mitochondrial membrane]. glycerol 3-phosphate transport, mitochondrion-mitochondrial membrane, no gene assigned. MetaNetX MNXR100308.
- phosphate [mitochondrion] ⇌ phosphate [mitochondrial membrane]. phosphate transport, mitochondrion-mitochondrial membrane, encoded by PIC2 or MIR1. MetaNetX MNXR102871.
- diphosphate [mitochondrion] ⇌ diphosphate [mitochondrial membrane]. diphosphate transport, mitochondrion-mitochondrial membrane, no gene assigned. MetaNetX MNXR103112.

Genes: PIC2, MIR1

Subsystem: Transport [m, mm]